Cardiolipin Biosynthesis CL(i-14:0/a-13:0/i-22:0/i-12:0)[rac] (SMP0542979)

Organism: Bos taurus
Category: Metabolite Pathway / Metabolic
Propagated by homology from SMP0359095

Description:
Cardiolipin (CL) is an important component of the inner mitochondrial membrane where it constitutes about 20% of the total lipid composition. It is essential for the optimal function of numerous enzymes that are involved in mitochondrial energy metabolism (Wikipedia). Cardiolipin biosynthesis occurs mainly in the mitochondria, but there also exists an alternative synthesis route for CDP-diacylglycerol that takes place in the endoplasmic reticulum. This second route may supplement this pathway. All membrane-localized enzymes are coloured dark green in the image. First, dihydroxyacetone phosphate (or glycerone phosphate) from glycolysis is used by the cytosolic enzyme glycerol-3-phosphate dehydrogenase [NAD(+)] to synthesize sn-glycerol 3-phosphate. Second, the mitochondrial outer membrane enzyme glycerol-3-phosphate acyltransferase esterifies an acyl-group to the sn-1 position of sn-glycerol 3-phosphate to form 1-acyl-sn-glycerol 3-phosphate (lysophosphatidic acid or LPA). Third, the enzyme 1-acyl-sn-glycerol-3-phosphate acyltransferase converts LPA into phosphatidic acid (PA or 1,2-diacyl-sn-glycerol 3-phosphate) by esterifying an acyl-group to the sn-2 position of the glycerol backbone. PA is then transferred to the inner mitochondrial membrane to continue cardiolipin synthesis. Fourth, magnesium-dependent phosphatidate cytidylyltransferase catalyzes the conversion of PA into CDP-diacylglycerol. Fifth, CDP-diacylglycerol--glycerol-3-phosphate 3-phosphatidyltransferase synthesizes phosphatidylglycerophosphate (PGP). Sixth, phosphatidylglycerophosphatase and protein-tyrosine phosphatase dephosphorylates PGP to form phosphatidylglycerol (PG). Last, cardiolipin synthase catalyzes the synthesis of cardiolipin by transferring a phosphatidyl group from a second CDP-diacylglycerol to PG. It requires a divalent metal cation cofactor.

Reactions among these elements:
1. Dihydroxyacetone phosphate + NADH => Glycerol 3-phosphate + NAD; enzyme: Glycerol-3-phosphate dehydrogenase [NAD(+)], cytoplasmic (GPD1)
2. Isotetradecanoyl-CoA + Glycerol 3-phosphate => Coenzyme A + LysoPA(i-14:0/0:0); enzyme: Glycerol-3-phosphate acyltransferase
3. LysoPA(i-14:0/0:0) + Anteisotridecanoyl-CoA => PA(i-14:0/a-13:0) + Coenzyme A; enzyme: 1-Acyl-sn-glycerol-3-phosphate acyltransferase epsilon
4. Cytidine triphosphate + PA(i-14:0/a-13:0) => Pyrophosphate + CDP-DG(i-14:0/a-13:0); enzyme: Phosphatidate cytidylyltransferase 2
5. CDP-DG(i-14:0/a-13:0) + Glycerol 3-phosphate => PGP(i-14:0/a-13:0) + Cytidine monophosphate; enzyme: CDP-diacylglycerol--glycerol-3-phosphate 3-phosphatidyltransferase, mitochondrial

Proteins:
Glycerol-3-phosphate dehydrogenase [NAD(+)], cytoplasmic (GPD1, Q5EA88); Phosphatidate cytidylyltransferase 2 (CDS2, A0JNC1); CDP-diacylglycerol--glycerol-3-phosphate 3-phosphatidyltransferase, mitochondrial (PGS1, Q2KJ28)

Metabolites:
Anteisotridecanoyl-CoA; CDP-DG(i-14:0/a-13:0); CDP-DG(i-22:0/i-12:0); Cytidine monophosphate; Cytidine triphosphate; Dihydroxyacetone phosphate; Glycerol 3-phosphate; Isotetradecanoyl-CoA; LysoPA(i-14:0/0:0); NAD; NADH; PA(i-14:0/a-13:0); PG(16:0/16:0); PGP(i-14:0/a-13:0)

References:
PMID 16305752, PMID 16276094, PMID 19393038